Lysine degradation in Dichelobacter nodosus (strain VCS1703A)
Subsystem of Path2Models BMID000000140863, a genome-scale metabolic model of Dichelobacter nodosus (strain VCS1703A). It holds 6 reactions and 4 genes.
The model assigns no subsystems; reactions are grouped by the KEGG pathway of their KEGG reaction, so a group may be only a fragment of its pathway. Arrows are two-way because the pipeline did not curate directions.

- 2 H(+) + 2-oxoadipate(2-) + Enzyme N6-(lipoyl)lysine ⇌ CO(2) + [Dihydrolipoyllysine-residue succinyltransferase] S-glutaryldihydrolipoyllysine in the intracellular. 2-Oxoadipate:lipoamde 2-oxidoreductase(decarboxylating and acceptor-succinylating) (EC 1.2.4.2), encoded by DNO_RS01600.
- dihydrolipoylprotein + glutaryl-CoA(5-) ⇌ CoA + [Dihydrolipoyllysine-residue succinyltransferase] S-glutaryldihydrolipoyllysine in the intracellular. Glutaryl-CoA:dihydrolipoamide S-succinyltransferase (EC 2.3.1.61), encoded by sucB.
- L-lysinium(1+) ⇌ (3S)-3,6-diammoniohexanoate in the intracellular. L-Lysine 2,3-aminomutase (EC 5.4.3.2), encoded by DNO_RS02880 or MetaCyc_GHHS_590_MONOMER.
- (3S)-3,6-diammoniohexanoate ⇌ (3S,5S)-3,5-diammoniohexanoate in the intracellular. (3S)-3,6-Diaminohexanoate 5,6-aminomutase (EC 5.4.3.3), no gene assigned.
- H(+) + NADH(2-) + NH4(+) + (5S)-5-amino-3-oxohexanoic acid zwitterion ⇌ (3S,5S)-3,5-diammoniohexanoate + H2O + NAD(+) in the intracellular. L-erythro-3,5-diaminohexanoate:NAD+ oxidoreductase (deaminating) (EC 1.4.1.11, 1.4.1.-), no gene assigned.
- NH4(+) + crotonoyl-CoA(4-) ⇌ L-3-aminobutanoyl-CoA(3-) in the intracellular. L-3-Aminobutyryl-CoA ammonia-lyase (EC 4.3.1.14), no gene assigned.

Genes: DNO_RS01600, DNO_RS02880, MetaCyc_GHHS_590_MONOMER, sucB